One subsystem of 154288.73 (emmamglass/ProbioticsAndWomensHealth), a genome-scale metabolic model of Turicibacter sanguinis: 4 reactions and 16 genes.
The model file names no subsystems; reactions are grouped by the subsystem or pathway that their identifiers have in BiGG, VMH, KEGG or MetaCyc, so a group may be only a fragment of its pathway.
Gene identifiers with a prefix, such as kle:AO703_18125, appear to be sequence matches in KEGG and can belong to other species.

1. myo-Inositol:NAD+ 2-oxidoreductase, EC 1.1.1.18
   L-Inositol + NAD <=> 2-Inosose + NADH + H+  (cytosol)
   Genes: kle:AO703_18125

2. Hexokinase, EC 2.7.1.1, 2.7.1.2
   ATP + D-Glucose <=> D-glucose-6-phosphate + ADP + H+  (cytosol)
   Genes: fmo:C4N19_01680 or pnr:AT302_01195 or rdp:RD2015_3675 or atm:ANT_08960 or upv:EJN92_03410 or cbe:Cbei_4565 or myl:C3E77_01360 or upi:EJG51_007175 or tsg:HLK68_02575 or tsg:HLK68_10550 or tsg:HLK68_04685 or tsg:HLK68_00840 or bgl:bglu_1g08040

3. Dtdp-4-Dehydrorhamnose Reductase, EC 1.1.1.133
   dTDP-4-oxo-L-rhamnose + NADPH + H+ <=> dTDP-rhamnose + NADP  (cytosol)
   Genes: avs:AWM76_07195

4. Dtdp-Glucose 4,6-Dehydratase, EC 4.2.1.46
   dTDPglucose => dTDP-4-oxo-6-deoxy-D-glucose + H2O  (cytosol)
   Genes: tsg:HLK68_12765

Subsystem: Streptomycin biosynthesis